One subsystem of SRR22360839_bin.3 (ParkinsonLab/Chicken_microbiome), a genome-scale metabolic model of an organism or community that the file does not name: 19 reactions and 1 gene.

- CoA + 3-Oxoadipyl-CoA -> Acetyl-CoA + Succinyl-CoA in the cytosol. Succinyl-CoA:acetyl-CoA C-acyltransferase (EC 2.3.1.9, 2.3.1.16), encoded by k141_100792_1423_263.
- Acetyl-CoA + Propionyl-CoA <-> CoA + 2-Methylacetoacetyl-CoA in the cytosol. acetyl-CoA:propanoyl-CoA 2-C-acetyltransferase (EC 2.3.1.9, 2.3.1.16), encoded by k141_100792_1423_263.
- Acetyl-CoA + Butyryl-CoA <-> CoA + 3-Oxohexanoyl-CoA in the cytosol. butanoyl-CoA:acetyl-CoA C-butanoyltransferase (EC 2.3.1.9, 2.3.1.16), encoded by k141_100792_1423_263.
- Acetyl-CoA + Octanoyl-CoA <-> CoA + 3-Oxodecanoyl-CoA in the cytosol. Octanoyl-CoA:acetyl-CoA C-acyltransferase (EC 2.3.1.9, 2.3.1.16), encoded by k141_100792_1423_263.
- Acetyl-CoA + Myristoyl-CoA <-> CoA + 3-Oxopalmitoyl-CoA in the cytosol. myristoyl-CoA:acetylCoA C-myristoyltransferase (EC 2.3.1.9, 2.3.1.16), encoded by k141_100792_1423_263.
- Acetyl-CoA + Decanoyl-CoA <-> CoA + 3-Oxododecanoyl-CoA in the cytosol. Decanoyl-CoA:acetyl-CoA C-acyltransferase (EC 2.3.1.9, 2.3.1.16), encoded by k141_100792_1423_263.
- Acetyl-CoA + Hexanoyl-CoA <-> CoA + 3-Oxooctanoyl-CoA in the cytosol. Hexanoyl-CoA:acetyl-CoA C-acyltransferase (EC 2.3.1.9, 2.3.1.16), encoded by k141_100792_1423_263.
- CoA + Benzoyl acetyl-CoA <-> H+ + Acetyl-CoA + Benzoyl-CoA in the cytosol. rxn03796 (EC 2.3.1.9, 2.3.1.16), encoded by k141_100792_1423_263.
- Acetyl-CoA + Acyl-CoA <-> CoA + 3-Oxoacyl-CoA in the cytosol. Acyl-CoA:acetyl-CoA C-acyltransferase (EC 2.3.1.9, 2.3.1.16), encoded by k141_100792_1423_263.
- Acetyl-CoA + Lauroyl-CoA <-> CoA + 3-Oxotetradecanoyl-CoA in the cytosol. Lauroyl-CoA:acetyl-CoA C-acyltransferase (EC 2.3.1.9, 2.3.1.16), encoded by k141_100792_1423_263.
- Acetyl-CoA + OPC6-CoA <-> CoA + 3-Oxo-OPC8-CoA in the cytosol. rxn07681 (EC 2.3.1.9, 2.3.1.16), encoded by k141_100792_1423_263.
- Acetyl-CoA + OPC4-CoA <-> CoA + 3-Oxo-OPC6-CoA in the cytosol. rxn07685 (EC 2.3.1.9, 2.3.1.16), encoded by k141_100792_1423_263.
- Acetyl-CoA + (+)-7-Isojasmonic acid CoA <-> CoA + 3-Oxo-OPC4-CoA in the cytosol. rxn07689 (EC 2.3.1.9, 2.3.1.16), encoded by k141_100792_1423_263.
- Acetyl-CoA + (4Z,7Z,10Z,13Z,16Z,19Z)-Docosahexaenoyl-CoA <-> CoA + (6Z,9Z,12Z,15Z,18Z,21Z)-3-Oxotetracosahexa-6,9,12,15,18,21-enoyl-CoA in the cytosol. rxn07727 (EC 2.3.1.9, 2.3.1.16), encoded by k141_100792_1423_263.
- Acetyl-CoA + (4Z,7Z,10Z,13Z,16Z)-Docosapentaenoyl-CoA <-> CoA + (6Z,9Z,12Z,15Z,18Z)-3-Oxotetracosapenta-6,9,12,15,18-enoyl-CoA in the cytosol. rxn07743 (EC 2.3.1.9, 2.3.1.16), encoded by k141_100792_1423_263.
- CoA + 7-Methyl-3-oxo-6-octenoyl-CoA <-> Acetyl-CoA + 5-Methylhex-4-enoyl-CoA in the cytosol. 7-methyl-3-oxo-6-octenoyl-CoA:acetyl-CoA C-acyltransferase (EC 2.3.1.9, 2.3.1.16), encoded by k141_100792_1423_263.
- CoA + 5-Methyl-3-oxo-4-hexenoyl-CoA <-> H+ + Acetyl-CoA + Dimethylacryloyl-CoA in the cytosol. 3-methylcrotonyl-CoA:acetyl-CoA C-acyltransferase (EC 2.3.1.9, 2.3.1.16), encoded by k141_100792_1423_263.
- CoA + 3alpha,7alpha-Dihydroxy-5beta-24-oxocholestanoyl-CoA -> Propionyl-CoA + Chenodeoxyglycocholoyl-CoA in the cytosol. acetyl-CoA C-acyltransferase, putative / 3-ketoacyl-CoA thiolase, putative (EC 2.3.1.9, 2.3.1.16), encoded by k141_100792_1423_263.
- CoA + 3-Oxostearoyl-CoA -> H+ + Acetyl-CoA + Palmitoyl-CoA in the cytosol. 3-ketoacyl-CoA thiolase (EC 2.3.1.9, 2.3.1.16), encoded by k141_100792_1423_263.

Subsystem: androstenedione degradation II (anaerobic)